One subsystem of AGORA2 Escherichia coli DEC5A, a genome-scale metabolic model of Escherichia coli DEC5A, version 2.01: 3 reactions and 2 genes.

1. 3-Hydroxy-OPC4-CoA :NAD+ Oxidoreductase
   3-Hydroxy-OPC4-CoA + NAD+ <-> 3-Oxo-OPC4-CoA + H+ + NADH  (cytosol)
   Genes: ECDEC5A_RS11090 or ECDEC5A_RS03575

2. 3-Hydroxy-OPC6-CoA:NAD+ Oxidoreductase
   3-Hydroxy-OPC6-CoA + NAD+ <-> 3-Oxo-OPC6-CoA + H+ + NADH  (cytosol)
   Genes: ECDEC5A_RS03575 or ECDEC5A_RS11090

3. 3-Hydroxy-OPC8-CoA:NAD+ Oxidoreductase
   3-Hydroxy-OPC8-CoA + NAD+ <-> 3-Oxo-OPC8-CoA + H+ + NADH  (cytosol)
   Genes: ECDEC5A_RS03575 or ECDEC5A_RS11090

Subsystem: Fatty acid biosynthesis